# Degradation of aromatic compounds - Helicobacter ailurogastricus
KEGG pathway hail01220
Organism: Helicobacter ailurogastricus (Prokaryotes > Bacteria > Campylobacterota > Helicobacter)
Genes are placed on KEGG's reference pathway by orthology. The organism may not use every step.
Class: Pathway map

[Reactions]
2-Hydroxymuconate <=> gamma-Oxalocrotonate (R03966, EC 5.3.2.6). Catalysed by 4-oxalocrotonate tautomerase: ASB7_10030.
2-Hydroxy-5-methyl-cis,cis-muconate <=> 2-Oxo-5-methyl-cis-muconate (R05389, EC 5.3.2.6). Catalysed by 4-oxalocrotonate tautomerase: ASB7_10030.
2-Carboxy-2,5-dihydro-5-oxofuran-2-acetate => 2-Oxo-2,3-dihydrofuran-5-acetate. 2-Carboxy-2,5-dihydro-5-oxofuran-2-acetate <=> 2-Oxo-2,3-dihydrofuran-5-acetate + CO2 (R03470, EC 4.1.1.44). Catalysed by 4-carboxymuconolactone decarboxylase: ASB7_02260.
Phenol => 4-Hydroxybenzoate. 4-Hydroxybenzoate <=> Phenol + CO2 (R01238, EC 4.1.1.61). Catalysed by flavin prenyltransferase: ubiX (ASB7_14220).
epsilon-Caprolactone => 6-Hydroxyhexanoic acid. epsilon-Caprolactone + H2O <=> 6-Hydroxyhexanoic acid (R03751, EC 3.1.1.17). Catalysed by gluconolactonase: ASB7_09950.
1-Hydroxymethylnaphthalene => 1-Naphthaldehyde. 1-Hydroxymethylnaphthalene + NAD+ <=> 1-Naphthaldehyde + NADH + H+ (R06917, EC 1.1.1.1). Catalysed by alcohol dehydrogenase, propanol-preferring: ASB7_16340.
(2-Naphthyl)methanol => 2-Naphthaldehyde. (2-Naphthyl)methanol + NAD+ <=> 2-Naphthaldehyde + NADH + H+ (R06927, EC 1.1.1.1). Catalysed by alcohol dehydrogenase, propanol-preferring: ASB7_16340.
